SRR9220541.asm1 (Gibbons-Lab/2021_microbiome_course_data): Lysine biosynthesis
Organism: an organism or community that the file does not name
4 reactions and 2 genes.
The model file names no subsystems; reactions are grouped by the subsystem or pathway that their identifiers have in BiGG, VMH, KEGG or MetaCyc, so a group may be only a fragment of its pathway.

reaction | equation | compartment | EC | gene rule | PMID
AACT | Acetyl-CoA + 2-Oxoglutarate + H2O + 2 H+ ⇌ Coenzyme A + 2 Hydroxybutane 1 2 4 tricarboxylate C7H7O7 | cytosol | - | k141_327_36 | -
HCITI | 2 Hydroxybutane 1 2 4 tricarboxylate C7H7O7 ⇌ Homoisocitrate C7H7O7 | cytosol | - | - | -
HICITD | Homoisocitrate C7H7O7 + Nicotinamide adenine dinucleotide ⇌ 2 Oxoadipate + CO2 + 3 H+ + Nicotinamide adenine dinucleotide - reduced | cytosol | - | k141_327_36 | -
DHDPRx_r: Dihydrodipicolinate reductase (NADH) reversible | 2,3-Dihydrodipicolinate + H+ + Nicotinamide adenine dinucleotide - reduced → Nicotinamide adenine dinucleotide + 2,3,4,5-Tetrahydrodipicolinate | cytosol | 1.3.1.26 | k141_327_80 | -